Glycolysis / Gluconeogenesis in an organism or community that the file does not name
Subsystem of SRR9221915.asm1 (Gibbons-Lab/2021_microbiome_course_data), a genome-scale metabolic model of an organism or community that the file does not name. It holds 23 reactions and 25 genes.
The model file names no subsystems; reactions are grouped by the subsystem or pathway that their identifiers have in BiGG, VMH, KEGG or MetaCyc, so a group may be only a fragment of its pathway.

- D-Glycerate 2-phosphate <=> H2O + Phosphoenolpyruvate in the cytosol. Enolase (EC 4.2.1.11), encoded by k141_19_110. Rhea 10164, 10165; KEGG R00658; MetaNetX MNXR97932.
- ADP + H+ + Phosphoenolpyruvate => ATP + Pyruvate in the cytosol. Pyruvate kinase (EC 2.7.1.40), encoded by k141_54_126 or k141_54_230. Rhea 18157, 18158; KEGG R00200; MetaNetX MNXR103371.
- L-Lactate + NAD+ <=> H+ + NADH + Pyruvate in the cytosol. L-lactate dehydrogenase (EC 1.1.1.27), encoded by k141_26_5 or k141_47_160. Rhea 23444, 23445; KEGG R00703; MetaNetX MNXR101040.
- CoA + NAD+ + Pyruvate => Acetyl-CoA + CO2 + NADH in the cytosol. Pyruvate dehydrogenase (EC 1.2.1.51, 1.2.4.1, 1.8.1.4, 2.3.1.12), encoded by k141_47_54 or (k141_47_100 and k141_47_54) or (k141_47_54 and k141_47_99). Rhea 28042, 28043; KEGG R00209; MetaNetX MNXR102425.
- CoA + 2 Oxidized ferredoxin + Pyruvate => Acetyl-CoA + CO2 + 2 Reduced ferredoxin + H+ in the cytosol. Pyruvate-ferredoxin oxidoreductase (EC 1.2.7.1, 1.2.7.11), encoded by k141_39_257 or (k141_39_115 and k141_39_117 and k141_39_257). KEGG R01196; MetaNetX MNXR103066.
- ATP + H2O + Pyruvate => AMP + 2 H+ + Phosphoenolpyruvate + Phosphate in the cytosol. Phosphoenolpyruvate synthase (EC 2.7.9.2), encoded by k141_19_54. Rhea 11364, 11365; KEGG R00199; MetaNetX MNXR103140.
- D-Glucose 1-phosphate + H2O => D-Glucose + Phosphate in the cytosol. Glucose-1-phosphatase (EC 3.1.3.10), encoded by k141_18_73 or k141_54_501. Rhea 19933, 19934; KEGG R00304; MetaNetX MNXR99844.
- Beta D glucose 6 phosphate <=> D-Fructose 6-phosphate in the cytosol. Glucose 6 phosphate isomerase (EC 5.3.1.9), no gene assigned. KEGG R03321; MetaNetX MNXR99910.
- D-Fructose 6-phosphate <=> Dihydroxyacetone + Glyceraldehyde 3-phosphate in the cytosol. Fructose 6-phosphate aldolase (EC 4.1.2), encoded by k141_17_63. Rhea 28002, 28003; MetaNetX MNXR99075.
- D-Fructose 1,6-bisphosphate <=> Dihydroxyacetone phosphate + Glyceraldehyde 3-phosphate in the cytosol. Fructose-bisphosphate aldolase (EC 4.1.2.13), encoded by k141_37_8. Rhea 14729, 14730; KEGG R01068; MetaNetX MNXR99459.
- Dihydroxyacetone phosphate <=> Glyceraldehyde 3-phosphate in the cytosol. Triose-phosphate isomerase (EC 5.3.1.1), encoded by k141_19_112. Rhea 18585, 18586; KEGG R01015; MetaNetX MNXR104918.
- Glyceraldehyde 3-phosphate + NAD+ + Phosphate <=> 3-Phospho-D-glyceroyl phosphate + H+ + NADH in the cytosol. Glyceraldehyde-3-phosphate dehydrogenase (EC 1.2.1.12, 1.2.1.59), encoded by k141_19_113. Rhea 10300, 10301; KEGG R01061; MetaNetX MNXR100040.
- 3-Phospho-D-glyceroyl phosphate + H+ + NADPH => Glyceraldehyde 3-phosphate + NADP+ + Phosphate in the cytosol. Glyceraldehyde-3-phosphate dehydrogenase (NAD(P)+) (phosphorylating) (EC 1.2.1.13, 1.2.1.59), encoded by k141_19_113. Rhea 10296, 10297; KEGG R01063; MetaNetX MNXR100041.
- 3-Phospho-D-glycerate + ATP <=> 3-Phospho-D-glyceroyl phosphate + ADP in the cytosol. Phosphoglycerate kinase (EC 2.7.2.3), encoded by k141_19_112. Rhea 14801, 14802; KEGG R01512; MetaNetX MNXR102538.
- ATP + D-Fructose 6-phosphate => ADP + D-Fructose 1,6-bisphosphate + H+ in the cytosol. Phosphofructokinase (EC 2.7.1.11), encoded by k141_25_139. Rhea 16109, 16110; MetaNetX MNXR102507.
- D-Fructose 1,6-bisphosphate + H2O => D-Fructose 6-phosphate + Phosphate in the cytosol. Fructose-bisphosphatase (EC 3.1.3.11), encoded by k141_18_73 or k141_39_332. Rhea 11064, 11065; MetaNetX MNXR99465.
- D-Glucose 6-phosphate <=> D-Fructose 6-phosphate in the cytosol. Glucose-6-phosphate isomerase (EC 5.3.1.9), no gene assigned. MetaNetX MNXR102535.
- Alpha-D-glucose 6 phosphate <=> D-Fructose 6-phosphate in the cytosol. Glucose-6-phosphateisomerase,glycosome, no gene assigned.
- D-Glucose 6-phosphate + H2O => D-Glucose + Phosphate in the cytosol. Glucose-6-phosphate phosphatase (EC 3.1.3.58, 3.1.3.9), encoded by k141_50_14 or k141_54_501. Rhea 16689, 16690; KEGG R00303; MetaNetX MNXR99912.
- Dihydrolipolprotein H2S2X + NAD+ => H+ + Lipoylprotein S2X + NADH in the cytosol. Glycine-cleavage complex (EC 1.8.1.4), encoded by k141_47_54. KEGG R03815; MetaNetX MNXR100069.
- ATP + D-Glucose 1-phosphate + H+ => ADPglucose + Diphosphate in the cytosol. Glucose-1-phosphate adenylyltransferase (EC 2.7.7.27), encoded by k141_59_22. Rhea 12120, 12121; KEGG R00948; MetaNetX MNXR100243.
- D-Glucose 1-phosphate <=> Alpha-D-glucose 6 phosphate in the cytosol. Phosphoglucomutase (EC 5.4.2.2, 5.4.2.5), encoded by k141_59_23. Rhea 23536, 23537; KEGG R00959; MetaNetX MNXR102528.
- D-Glycerate 2-phosphate <=> 3-Phospho-D-glycerate in the cytosol. Phosphoglycerate mutase (EC 5.4.2.1, 5.4.2.11, 5.4.2.12), encoded by k141_19_111 or k141_54_548. Rhea 15901, 15902; KEGG R01518; MetaNetX MNXR102547.

Genes: k141_19_110, k141_17_63, k141_37_8, k141_18_73, k141_39_332, k141_54_501, k141_50_14, k141_19_113, k141_47_54, k141_59_22, k141_26_5, k141_47_160, k141_47_100, k141_47_99, k141_25_139, k141_59_23, k141_19_112, k141_19_111, k141_54_548, k141_39_257, k141_39_115, k141_39_117, k141_19_54, k141_54_126, k141_54_230